Nitrotoluene degradation in Thermosipho africanus (strain TCF52B)
Subsystem of Path2Models BMID000000140764, a genome-scale metabolic model of Thermosipho africanus (strain TCF52B). It holds 1 reaction and 6 genes.
The model assigns no subsystems; reactions are grouped by the KEGG pathway of their KEGG reaction, so a group may be only a fragment of its pathway. Arrows are two-way because the pipeline did not curate directions.

1. R08034, EC 1.12.7.2, 1.12.99.6, 1.2.7.1, 1.2.7.4, 1.2.99.2, 2.1.1.245
   2,4-Diamino-6-nitrotoluene <=> 2,4-Diamino-6-hydroxylaminotoluene  (intracellular)
   Genes: THA_518 or THA_519 or THA_520 or THA_521 or THA_1661 or THA_1664